One subsystem of Chlamydomonas reinhardtii strain CC-503_GCF_000002595.2.seed (wupeng1998/PEAR), a genome-scale metabolic model of Chlamydomonas reinhardtii: 21 reactions and 29 genes.
The model file names no subsystems; reactions are grouped by the subsystem or pathway that their identifiers have in BiGG, VMH, KEGG or MetaCyc, so a group may be only a fragment of its pathway.

1. acetyl-CoA:L-serine O-acetyltransferase, EC 2.3.1.30
   Acetyl-CoA + L-Serine -> CoA + O-Acetyl-L-serine  (cytosol)
   Genes: XP_001698457.1 or XP_001700405.1 or XP_001698456.1

2. O3-acetyl-L-serine:hydrogen-sulfide 2-amino-2-carboxyethyltransferase, EC 2.5.1.47, 2.5.1.65
   H2S + O-Acetyl-L-serine -> Acetate + L-Cysteine  (cytosol)
   Genes: XP_001691935.1 or XP_042926037.1 or XP_001696139.2

3. O-Acetyl-L-homoserine succinate-lyase (adding cysteine), EC 2.5.1.48
   L-Cysteine + O-Acetyl-L-homoserine <-> Acetate + H+ + Cystathionine  (cytosol)
   Genes: XP_001695742.1

4. RXN-721
   L-Cysteine + O-Acetyl-L-homoserine <-> Acetate + H+ + (2R)-2-azaniumyl-4-{[(2R)-2-azaniumyl-2-carboxylatoethyl]sulfanyl}butanoate  (cytosol)
   Genes: XP_001695742.1

5. O-Succinyl-L-homoserine succinate-lyase (adding cysteine), EC 2.5.1.48, 4.2.99.9
   L-Cysteine + O-Succinyl-L-homoserine <-> Succinate + H+ + (2R)-2-azaniumyl-4-{[(2R)-2-azaniumyl-2-carboxylatoethyl]sulfanyl}butanoate  (cytosol)
   Genes: XP_001695742.1 or XP_001699229.2 or XP_042919951.1

6. L-Cysteine:2-oxoglutarate aminotransferase, EC 2.6.1.1, 2.6.1.3
   2-Oxoglutarate + L-Cysteine <-> L-Glutamate + Mercaptopyruvate  (cytosol)
   Genes: XP_001690216.1 or XP_042927697.1 or XP_042928602.1

7. 5-Methylthio-5-deoxy-D-ribose-1-phosphate ketol-isomerase, EC 5.3.1.23
   methylthioribose-1-phosphate <-> methylthioribulose-1-phosphate  (cytosol)
   Genes: XP_042916144.1

8. S-Methyl-5-thio-D-ribulose-1-phosphate hydro-lyase, EC 4.2.1.109
   methylthioribulose-1-phosphate -> H2O + 2,3-diketo5-methylthio-1-phosphopentane  (cytosol)
   Genes: XP_042928316.1

9. O4-succinyl-L-homoserine:hydrogen sulfide S-(3-amino-3-carboxypropyl)transferase, EC 2.5.1.-, 2.5.1.48
   H2S + O-Succinyl-L-homoserine -> Succinate + Homocysteine  (cytosol)
   Genes: XP_001695742.1 or XP_001699229.2 or XP_042919951.1

10. S-Adenosyl-L-methionine:L-homocysteine S-methyltransferase, EC 2.1.1.10
   S-Adenosyl-L-methionine + Homocysteine -> S-Adenosyl-homocysteine + L-Methionine + H+  (cytosol)
   Genes: XP_042920452.1

11. S-Adenosyl-L-homocysteine hydrolase, EC 3.3.1.1
   H2O + S-Adenosyl-homocysteine <-> Homocysteine + Adenosine  (cytosol)
   Genes: XP_042926504.1

12. 5-Methyltetrahydropteroyltri-L-glutamate:L-homocysteine S-methyltransferase, EC 2.1.1.14
   Homocysteine + 5-Methyltetrahydropteroyltri-L-glutamate <-> L-Methionine + Tetrahydropteroyltri-L-glutamate  (cytosol)
   Genes: XP_001702934.1

13. ATP:L-methionine S-adenosyltransferase, EC 2.5.1.6
   H2O + ATP + L-Methionine -> Phosphate + PPi + S-Adenosyl-L-methionine + H+  (cytosol)
   Genes: XP_042923292.1

14. S-adenosyl-L-methionine carboxy-lyase [(5-deoxy-5-adenosyl)(3-aminopropyl)methylsulfonium-forming], EC 4.1.1.50
   S-Adenosyl-L-methionine + H+ -> CO2 + S-Adenosylmethioninamine  (cytosol)
   Genes: XP_001693327.1

15. S-Adenosylmethioninamine:putrescine 3-aminopropyltransferase, EC 2.5.1.16
   Putrescine + S-Adenosylmethioninamine -> H+ + 5-Methylthioadenosine + Spermidine  (cytosol)
   Genes: XP_001702843.1 or XP_001696651.2

16. L-methionine:oxidized-thioredoxin S-oxidoreductase, EC 1.8.4.13, 1.8.4.14
   H2O + L-Methionine + trdox <-> L-Methionine S-oxide + trdrd  (cytosol)
   Genes: XP_001696359.1 or XP_042917346.1 or XP_001694344.2 or XP_042928241.1 or XP_001698443.1 or XP_042923055.1 or XP_001692446.2

17. O-acetyl-L-homoserine acetate-lyase (L-homocysteine forming)
   H2S2O3 + O-Acetyl-L-homoserine + trdrd -> Acetate + H+ + Sulfite + Homocysteine + trdox  (cytosol)
   Genes: XP_001699229.2 or XP_042919951.1

18. 5-Methyltetrahydrofolate:L-homocysteine S-methyltransferase, EC 2.1.1.13
   Homocysteine + 5-Methyltetrahydrofolate <-> L-Methionine + Tetrahydrofolate  (cytosol)
   Genes: XP_042923308.1

19. O-Succinyl-L-homoserine succinate-lyase (deaminating; 2-oxobutanoate-forming), EC 2.5.1.48, 4.3.1.-
   H2O + O-Succinyl-L-homoserine -> NH3 + Succinate + H+ + 2-Oxobutyrate  (cytosol)
   Genes: XP_001695742.1

20. Acetyl-CoA:L-homoserine O-acetyltransferase, EC 2.3.1.31
   Acetyl-CoA + L-Homoserine -> CoA + O-Acetyl-L-homoserine  (cytosol)

21. O-acetyl-L-homoserine:hydrogen sulfide S-(3-amino-3-carboxypropyl)transferase, EC 2.5.1.49, 4.2.99.10
   H2S + O-Acetyl-L-homoserine -> Acetate + Homocysteine  (cytosol)
   Genes: XP_001699229.2 or XP_042919951.1

Subsystem: Cysteine and methionine metabolism